Metabolic pathways - Nocardia iowensis (part 5 of 10)
KEGG pathway nie01100
Organism: Nocardia iowensis (Prokaryotes > Bacteria > Actinomycetota > Nocardia)
Projected from a reference pathway through KEGG orthologs, so not all of it need apply to this organism.

Leucine degradation, leucine => acetoacetate + acetyl-CoA (module M00036, partly present)
Step 2: 4-Methyl-2-oxopentanoate + Enzyme N6-(lipoyl)lysine => [Dihydrolipoyllysine-residue (2-methylpropanoyl)transferase] S-(3-methylbutanoyl)dihydrolipoyllysine. 4-Methyl-2-oxopentanoate + Thiamin diphosphate <=> 3-Methyl-1-hydroxybutyl-ThPP + CO2 (R07601, EC 1.2.4.4). Catalysed by 2-oxoisovalerate dehydrogenase E1 component subunit alpha: pdhA (KV110_06520); 2-oxoisovalerate dehydrogenase E1 component subunit beta: KV110_06515; 2-oxoisovalerate dehydrogenase E1 component: KV110_27210. Then: 3-Methyl-1-hydroxybutyl-ThPP + Enzyme N6-(lipoyl)lysine <=> [Dihydrolipoyllysine-residue (2-methylpropanoyl)transferase] S-(3-methylbutanoyl)dihydrolipoyllysine + Thiamin diphosphate (R07602, EC 1.2.4.4). Catalysed by 2-oxoisovalerate dehydrogenase E1 component subunit alpha: pdhA; 2-oxoisovalerate dehydrogenase E1 component subunit beta: KV110_06515; 2-oxoisovalerate dehydrogenase E1 component: KV110_27210.
Step 3: [Dihydrolipoyllysine-residue (2-methylpropanoyl)transferase] S-(3-methylbutanoyl)dihydrolipoyllysine <=> 3-Methylbutanoyl-CoA + Enzyme N6-(dihydrolipoyl)lysine. 3-Methylbutanoyl-CoA + Enzyme N6-(dihydrolipoyl)lysine <=> CoA + [Dihydrolipoyllysine-residue (2-methylpropanoyl)transferase] S-(3-methylbutanoyl)dihydrolipoyllysine (R04097, EC 2.3.1.168). Catalysed by 2-oxoisovalerate dehydrogenase E2 component (dihydrolipoyl transacylase): KV110_06510.
Step 4: Enzyme N6-(dihydrolipoyl)lysine <=> Enzyme N6-(lipoyl)lysine. Reaction R07618 (lpdA), as in step 6 of module M00009.
Step 5: From the product of step 3: 3-Methylbutanoyl-CoA <=> 3-Methylcrotonyl-CoA. 3-Methylbutanoyl-CoA + FAD <=> 3-Methylcrotonyl-CoA + FADH2 (R04095, EC 1.3.8.7). Catalysed by acyl-CoA dehydrogenase: KV110_02875, KV110_14370, KV110_19920, KV110_20235, KV110_23350, KV110_23730, KV110_23735, KV110_29530, KV110_32920, KV110_38885, KV110_39045.
Step 6: 3-Methylcrotonyl-CoA <=> 3-Methylglutaconyl-CoA. ATP + 3-Methylcrotonyl-CoA + HCO3- <=> ADP + Orthophosphate + 3-Methylglutaconyl-CoA (R04138, EC 6.4.1.4). Catalysed by 3-methylcrotonyl-CoA carboxylase alpha subunit: KV110_37150; 3-methylcrotonyl-CoA carboxylase beta subunit: KV110_37145.
Step 7: 3-Methylglutaconyl-CoA <=> (S)-3-Hydroxy-3-methylglutaryl-CoA. Reaction R02085. No gene is listed for this step.
Step 8: (S)-3-Hydroxy-3-methylglutaryl-CoA <=> Acetoacetate. (S)-3-Hydroxy-3-methylglutaryl-CoA <=> Acetyl-CoA + Acetoacetate (R01360, EC 4.1.3.4). Catalysed by hydroxymethylglutaryl-CoA lyase: KV110_07880, KV110_34400.

Menaquinone biosynthesis, chorismate (+ polyprenyl-PP) => menaquinol (module M00116, partly present)
Step 1: Chorismate <=> Isochorismate (R01717, EC 5.4.4.2). Catalysed by isochorismate synthase: KV110_35830, KV110_39975.
Step 2: Isochorismate <=> 2-Succinyl-5-enolpyruvyl-6-hydroxy-3-cyclohexene-1-carboxylate. Isochorismate + 2-Oxoglutarate <=> 2-Succinyl-5-enolpyruvyl-6-hydroxy-3-cyclohexene-1-carboxylate + CO2 (R08165, EC 2.2.1.9). Catalysed by 2-succinyl-5-enolpyruvyl-6-hydroxy-3-cyclohexene-1-carboxylate synthase: menD (KV110_37800).
Step 3: 2-Succinyl-5-enolpyruvyl-6-hydroxy-3-cyclohexene-1-carboxylate <=> (1R,6R)-6-Hydroxy-2-succinylcyclohexa-2,4-diene-1-carboxylate. Reaction R08166. No gene is listed for this step.
Step 4: (1R,6R)-6-Hydroxy-2-succinylcyclohexa-2,4-diene-1-carboxylate <=> 2-Succinylbenzoate. 2-Succinylbenzoate + H2O <=> (1R,6R)-6-Hydroxy-2-succinylcyclohexa-2,4-diene-1-carboxylate (R04031, EC 4.2.1.113). Catalysed by o-succinylbenzoate synthase: KV110_40415.
Step 5: 2-Succinylbenzoate <=> 2-Succinylbenzoyl-CoA. ATP + 2-Succinylbenzoate + CoA <=> AMP + Diphosphate + 2-Succinylbenzoyl-CoA (R04030, EC 6.2.1.26). Catalysed by o-succinylbenzoate---CoA ligase: menE (KV110_37825).
Step 6: 2-Succinylbenzoyl-CoA <=> 1,4-Dihydroxy-2-naphthoyl-CoA. 2-Succinylbenzoyl-CoA <=> 1,4-Dihydroxy-2-naphthoyl-CoA + H2O (R07263, EC 4.1.3.36). Catalysed by naphthoate synthase: KV110_37815.
Step 7: 1,4-Dihydroxy-2-naphthoyl-CoA <=> 1,4-Dihydroxy-2-naphthoate. 1,4-Dihydroxy-2-naphthoyl-CoA + H2O <=> 1,4-Dihydroxy-2-naphthoate + CoA (R07262, EC 3.1.2.28). Catalysed by 1,4-dihydroxy-2-naphthoyl-CoA hydrolase: KV110_20080.
Step 8: 1,4-Dihydroxy-2-naphthoate + all-trans-Polyprenyl diphosphate <=> Demethylmenaquinol. all-trans-Polyprenyl diphosphate + 1,4-Dihydroxy-2-naphthoate <=> Demethylmenaquinol + Diphosphate + CO2 (R10757, EC 2.5.1.74). Catalysed by 1,4-dihydroxy-2-naphthoate polyprenyltransferase: KV110_37860.
Step 9: Demethylmenaquinol <=> Menaquinol. Demethylmenaquinol + S-Adenosyl-L-methionine <=> Menaquinol + S-Adenosyl-L-homocysteine (R09736, EC 2.1.1.163). Catalysed by demethylmenaquinone methyltransferase / 2-methoxy-6-polyprenyl-1,4-benzoquinol methylase: KV110_10440, KV110_37765.

Methionine salvage pathway (module M00034, partly present)
Step 1: L-Methionine <=> S-Adenosyl-L-methionine. Reaction R00177 (metK), as in step 1 of module M00035.
Step 2: S-Adenosyl-L-methionine <=> S-Adenosylmethioninamine. S-Adenosyl-L-methionine + H+ <=> S-Adenosylmethioninamine + CO2 (R00178, EC 4.1.1.50). Catalysed by S-adenosylmethionine decarboxylase: speD (KV110_22085).
Step 3: S-Adenosylmethioninamine <=> 5'-Methylthioadenosine. S-Adenosylmethioninamine + Putrescine <=> 5'-Methylthioadenosine + Spermidine (R01920, EC 2.5.1.16). Catalysed by spermidine synthase: speD (KV110_23710), speD (KV110_28760).
Step 4: 5'-Methylthioadenosine <=> 5-Methylthio-D-ribose. Reaction R01401. No gene is listed for this step.
Step 5: 5-Methylthio-D-ribose <=> S-Methyl-5-thio-D-ribose 1-phosphate. Reaction R04143. No gene is listed for this step.
  Alternative to steps 4-5: 5'-Methylthioadenosine <=> S-Methyl-5-thio-D-ribose 1-phosphate. 5'-Methylthioadenosine + Orthophosphate <=> Adenine + S-Methyl-5-thio-D-ribose 1-phosphate (R01402, EC 2.4.2.28). Catalysed by 5'-methylthioadenosine phosphorylase: KV110_05105; purine-nucleoside/S-methyl-5'-thioadenosine phosphorylase / adenosine deaminase: pgeF.
Step 6: S-Methyl-5-thio-D-ribose 1-phosphate <=> S-Methyl-5-thio-D-ribulose 1-phosphate (R04420, EC 5.3.1.23). Catalysed by methylthioribose-1-phosphate isomerase: mtnA (KV110_33790).
Step 7: S-Methyl-5-thio-D-ribulose 1-phosphate <=> 2,3-Diketo-5-methylthiopentyl-1-phosphate. Reaction R07392. No gene is listed for this step.
Step 8: 2,3-Diketo-5-methylthiopentyl-1-phosphate <=> 2-Hydroxy-3-keto-5-methylthiopentenyl-1-phosphate. Reaction R07393. No gene is listed for this step.
Step 9: 2-Hydroxy-3-keto-5-methylthiopentenyl-1-phosphate <=> 1,2-Dihydroxy-5-(methylthio)pent-1-en-3-one. Reaction R07394. No gene is listed for this step.
  Alternative to steps 8-9: 2,3-Diketo-5-methylthiopentyl-1-phosphate <=> 1,2-Dihydroxy-5-(methylthio)pent-1-en-3-one. 2,3-Diketo-5-methylthiopentyl-1-phosphate + H2O <=> 1,2-Dihydroxy-5-(methylthio)pent-1-en-3-one + Orthophosphate (R07395, EC 3.1.3.77). Catalysed by enolase-phosphatase E1: mtnC (KV110_10220), mtnC (KV110_33800).
Step 10: 1,2-Dihydroxy-5-(methylthio)pent-1-en-3-one <=> 4-Methylthio-2-oxobutanoic acid. 1,2-Dihydroxy-5-(methylthio)pent-1-en-3-one + Oxygen <=> 4-Methylthio-2-oxobutanoic acid + Formate (R07364, EC 1.13.11.54). Catalysed by 1,2-dihydroxy-3-keto-5-methylthiopentene dioxygenase: KV110_33795.
Step 11: 4-Methylthio-2-oxobutanoic acid => L-Methionine. Reaction R07396 or R12507. No gene is listed for this step.

Shikimate pathway, phosphoenolpyruvate + erythrose-4P => chorismate (module M00022, partly present)
Step 1: Phosphoenolpyruvate + D-Erythrose 4-phosphate <=> 2-Dehydro-3-deoxy-D-arabino-heptonate 7-phosphate. Phosphoenolpyruvate + D-Erythrose 4-phosphate + H2O <=> 2-Dehydro-3-deoxy-D-arabino-heptonate 7-phosphate + Orthophosphate (R01826, EC 2.5.1.54). Catalysed by 3-deoxy-7-phosphoheptulonate synthase: KV110_03845, KV110_11550.
Step 2: 2-Dehydro-3-deoxy-D-arabino-heptonate 7-phosphate <=> 3-Dehydroquinate. 2-Dehydro-3-deoxy-D-arabino-heptonate 7-phosphate <=> 3-Dehydroquinate + Orthophosphate (R03083, EC 4.2.3.4). Catalysed by 3-dehydroquinate synthase: aroB (KV110_27645).
Step 3: 3-Dehydroquinate <=> 3-Dehydroshikimate. 3-Dehydroquinate <=> 3-Dehydroshikimate + H2O (R03084, EC 4.2.1.10). Catalysed by 3-dehydroquinate dehydratase II: aroQ (KV110_40150).
Step 4: 3-Dehydroshikimate <=> Shikimate. Reaction R02413. No gene is listed for this step.
Step 5: Shikimate <=> Shikimate 3-phosphate. ATP + Shikimate <=> ADP + Shikimate 3-phosphate (R02412, EC 2.7.1.71). Catalysed by shikimate kinase: KV110_27640.
Step 6: Shikimate 3-phosphate <=> 5-O-(1-Carboxyvinyl)-3-phosphoshikimate. Phosphoenolpyruvate + Shikimate 3-phosphate <=> Orthophosphate + 5-O-(1-Carboxyvinyl)-3-phosphoshikimate (R03460, EC 2.5.1.19). Catalysed by 3-phosphoshikimate 1-carboxyvinyltransferase: aroA (KV110_34025).
Step 7: 5-O-(1-Carboxyvinyl)-3-phosphoshikimate <=> Chorismate. 5-O-(1-Carboxyvinyl)-3-phosphoshikimate <=> Chorismate + Orthophosphate (R01714, EC 4.2.3.5). Catalysed by chorismate synthase: aroC (KV110_27635).

Tryptophan biosynthesis, chorismate => tryptophan (module M00023, partly present)
Step 1: Chorismate <=> Anthranilate. Chorismate + Ammonia <=> Anthranilate + Pyruvate + H2O (R00985, EC 4.1.3.27). Catalysed by anthranilate synthase component I: KV110_12310. Alternatively: Chorismate + L-Glutamine <=> Anthranilate + Pyruvate + L-Glutamate (R00986, EC 4.1.3.27). Catalysed by anthranilate synthase component I: KV110_12310.
Step 2: Anthranilate <=> N-(5-Phospho-D-ribosyl)anthranilate. N-(5-Phospho-D-ribosyl)anthranilate + Diphosphate <=> Anthranilate + 5-Phospho-alpha-D-ribose 1-diphosphate (R01073, EC 2.4.2.18). Catalysed by anthranilate phosphoribosyltransferase: trpD (KV110_11515).
Step 3: N-(5-Phospho-D-ribosyl)anthranilate <=> 1-(2-Carboxyphenylamino)-1-deoxy-D-ribulose 5-phosphate (R03509, EC 5.3.1.24). Catalysed by phosphoribosyl isomerase A: priA.
Step 4: 1-(2-Carboxyphenylamino)-1-deoxy-D-ribulose 5-phosphate <=> Indoleglycerol phosphate. 1-(2-Carboxyphenylamino)-1-deoxy-D-ribulose 5-phosphate <=> Indoleglycerol phosphate + CO2 + H2O (R03508, EC 4.1.1.48). Catalysed by indole-3-glycerol phosphate synthase: trpC (KV110_12320).
Step 5: Indoleglycerol phosphate <=> L-Tryptophan. L-Serine + Indoleglycerol phosphate <=> L-Tryptophan + D-Glyceraldehyde 3-phosphate + H2O (R02722, EC 4.2.1.20). Catalysed by tryptophan synthase alpha chain: trpA (KV110_12330); tryptophan synthase beta chain: trpB (KV110_12325).

Riboflavin biosynthesis, plants and bacteria, GTP => riboflavin/FMN/FAD (module M00125, partly present)
Step 1: GTP <=> 2,5-Diamino-6-(5-phospho-D-ribosylamino)pyrimidin-4(3H)-one. GTP + 4 H2O <=> Formate + 2,5-Diamino-6-(5-phospho-D-ribosylamino)pyrimidin-4(3H)-one + 2 Orthophosphate (R00425, EC 3.5.4.25). Catalysed by GTP cyclohydrolase II: KV110_21825; 3,4-dihydroxy 2-butanone 4-phosphate synthase / GTP cyclohydrolase II: KV110_27385.
Step 2: 2,5-Diamino-6-(5-phospho-D-ribosylamino)pyrimidin-4(3H)-one <=> 5-Amino-6-(5'-phosphoribosylamino)uracil. Reaction R03459. No gene is listed for this step.
Step 3: 5-Amino-6-(5'-phosphoribosylamino)uracil <=> 5-Amino-6-(5'-phospho-D-ribitylamino)uracil. Reaction R03458. No gene is listed for this step.
Step 4: 5-Amino-6-(5'-phospho-D-ribitylamino)uracil <=> 5-Amino-6-(1-D-ribitylamino)uracil. Reaction R07280. No gene is listed for this step.
Step 5: New starting compound: D-Ribulose 5-phosphate <=> L-3,4-Dihydroxybutan-2-one 4-phosphate. D-Ribulose 5-phosphate <=> L-3,4-Dihydroxybutan-2-one 4-phosphate + Formate (R07281, EC 4.1.99.12). Catalysed by 3,4-dihydroxy 2-butanone 4-phosphate synthase / GTP cyclohydrolase II: KV110_27385.
Step 6: 5-Amino-6-(1-D-ribitylamino)uracil + L-3,4-Dihydroxybutan-2-one 4-phosphate <=> 6,7-Dimethyl-8-(D-ribityl)lumazine. 5-Amino-6-(1-D-ribitylamino)uracil + L-3,4-Dihydroxybutan-2-one 4-phosphate <=> 6,7-Dimethyl-8-(D-ribityl)lumazine + 2 H2O + Orthophosphate (R04457, EC 2.5.1.78). Catalysed by 6,7-dimethyl-8-ribityllumazine synthase: KV110_11180, ribH (KV110_27380).
Step 7: 6,7-Dimethyl-8-(D-ribityl)lumazine <=> Riboflavin. 2 6,7-Dimethyl-8-(D-ribityl)lumazine <=> Riboflavin + 5-Amino-6-(1-D-ribitylamino)uracil (R00066, EC 2.5.1.9). Catalysed by riboflavin synthase: KV110_27390.
Step 8: Riboflavin <=> FMN. ATP + Riboflavin <=> ADP + FMN (R00549, EC 2.7.1.26). Catalysed by riboflavin kinase / FMN adenylyltransferase: KV110_29435.
Step 9: FMN <=> FAD. ATP + FMN <=> Diphosphate + FAD (R00161, EC 2.7.7.2). Catalysed by riboflavin kinase / FMN adenylyltransferase: KV110_29435.

De novo pyrimidine biosynthesis, glutamine (+ PRPP) => UMP (module M00051, partly present)
Step 1: L-Glutamine <=> Carbamoyl phosphate. Reaction R00575 (KV110_17825, carB, carA), as in step 2 of module M00978.
Step 2: Carbamoyl phosphate <=> N-Carbamoyl-L-aspartate. Carbamoyl phosphate + L-Aspartate <=> Orthophosphate + N-Carbamoyl-L-aspartate (R01397, EC 2.1.3.2). Catalysed by aspartate carbamoyltransferase catalytic subunit: KV110_27530.
Step 3: N-Carbamoyl-L-aspartate <=> (S)-Dihydroorotate. (S)-Dihydroorotate + H2O <=> N-Carbamoyl-L-aspartate (R01993, EC 3.5.2.3). Catalysed by dihydroorotase: KV110_27525.
Step 4: (S)-Dihydroorotate <=> Orotate. (S)-Dihydroorotate + Quinone <=> Orotate + Hydroquinone (R01868, EC 1.3.5.2). Catalysed by dihydroorotate dehydrogenase: KV110_21800.
Step 5: Orotate + 5-Phospho-alpha-D-ribose 1-diphosphate <=> Orotidine 5'-phosphate. Orotidine 5'-phosphate + Diphosphate <=> Orotate + 5-Phospho-alpha-D-ribose 1-diphosphate (R01870, EC 2.4.2.10). Catalysed by orotate phosphoribosyltransferase: KV110_15860, pyrE (KV110_39350).
Step 6: Orotidine 5'-phosphate <=> UMP. Orotidine 5'-phosphate <=> UMP + CO2 (R00965, EC 4.1.1.23). Catalysed by orotidine-5'-phosphate decarboxylase: pyrF (KV110_27505).

F420 biosynthesis, archaea (module M00378, partly present)
Step 1: 5-Amino-6-(1-D-ribitylamino)uracil <=> 5-Amino-5-(4-hydroxybenzyl)-6-(D-ribitylimino)-5,6-dihydrouracil. 5-Amino-6-(1-D-ribitylamino)uracil + L-Tyrosine + S-Adenosyl-L-methionine <=> 5-Amino-5-(4-hydroxybenzyl)-6-(D-ribitylimino)-5,6-dihydrouracil + Iminoglycine + L-Methionine + 5'-Deoxyadenosine (R12161, EC 2.5.1.147). Catalysed by FO synthase: KV110_34935.
Step 2: 5-Amino-5-(4-hydroxybenzyl)-6-(D-ribitylimino)-5,6-dihydrouracil <=> 7,8-Didemethyl-8-hydroxy-5-deazariboflavin. 5-Amino-5-(4-hydroxybenzyl)-6-(D-ribitylimino)-5,6-dihydrouracil + S-Adenosyl-L-methionine <=> 7,8-Didemethyl-8-hydroxy-5-deazariboflavin + Ammonia + L-Methionine + 5'-Deoxyadenosine (R12162, EC 4.3.1.32). Catalysed by FO synthase: KV110_34935.
Step 3: New starting compound: (2S)-2-Phospholactate <=> (2S)-Lactyl-2-diphospho-5'-guanosine. (2S)-2-Phospholactate + GTP <=> (2S)-Lactyl-2-diphospho-5'-guanosine + Diphosphate (R09397, EC 2.7.7.68). Catalysed by 2-phospho-L-lactate/phosphoenolpyruvate guanylyltransferase: cofC (KV110_30585).
Step 4: (2S)-Lactyl-2-diphospho-5'-guanosine + 7,8-Didemethyl-8-hydroxy-5-deazariboflavin <=> Coenzyme F420-0. 7,8-Didemethyl-8-hydroxy-5-deazariboflavin + (2S)-Lactyl-2-diphospho-5'-guanosine <=> Coenzyme F420-0 + GMP (R09398, EC 2.7.8.28). Catalysed by LPPG:FO 2-phospho-L-lactate transferase: cofD (KV110_34195).
Step 5: Coenzyme F420-0 <=> Coenzyme F420-1. Coenzyme F420-0 + GTP + L-Glutamate <=> Coenzyme F420-1 + GDP + Orthophosphate (R09399, EC 6.3.2.31). Catalysed by dehydro coenzyme F420 reductase / coenzyme F420-0:L-glutamate ligase / coenzyme F420-1:gamma-L-glutamate ligase: KV110_34190.
Step 6: Coenzyme F420-1 <=> Coenzyme F420. Coenzyme F420-1 + GTP + L-Glutamate <=> Coenzyme F420 + GDP + Orthophosphate (R09400, EC 6.3.2.34). Catalysed by dehydro coenzyme F420 reductase / coenzyme F420-0:L-glutamate ligase / coenzyme F420-1:gamma-L-glutamate ligase: KV110_34190.

Pimeloyl-ACP biosynthesis, BioC-BioH pathway, malonyl-ACP => pimeloyl-ACP (module M00572, partly present)
Step 1: Malonyl-[acyl-carrier protein] <=> Malonyl-[acp] methyl ester. Reaction R09543. No gene is listed for this step.
Step 2: Malonyl-[acp] methyl ester <=> 3-Ketoglutaryl-[acp] methyl ester. Malonyl-[acp] methyl ester + Malonyl-[acyl-carrier protein] <=> 3-Ketoglutaryl-[acp] methyl ester + CO2 + Acyl-carrier protein (R10115, EC 2.3.1.179). Catalysed by 3-oxoacyl-[acyl-carrier-protein] synthase II: KV110_12600, KV110_22495, KV110_22955, KV110_22970.
Step 3: 3-Ketoglutaryl-[acp] methyl ester <=> 3-Hydroxyglutaryl-[acp] methyl ester. 3-Ketoglutaryl-[acp] methyl ester + NADPH + H+ <=> 3-Hydroxyglutaryl-[acp] methyl ester + NADP+ (R10116, EC 1.1.1.100). Catalysed by 3-oxoacyl-[acyl-carrier protein] reductase: KV110_02270, KV110_03115, KV110_07690, KV110_14195, KV110_20965, KV110_20970, fabG, KV110_22540, KV110_28655, KV110_29795, KV110_31640, KV110_39945.
Step 4: 3-Hydroxyglutaryl-[acp] methyl ester <=> Enoylglutaryl-[acp] methyl ester. 3-Hydroxyglutaryl-[acp] methyl ester <=> Enoylglutaryl-[acp] methyl ester + H2O (R10117, EC 4.2.1.59). Catalysed by 3-hydroxyacyl-[acyl-carrier-protein] dehydratase: KV110_22980, KV110_22985.
Step 5: Enoylglutaryl-[acp] methyl ester <=> Glutaryl-[acp] methyl ester. Reaction R10118. No gene is listed for this step.
Step 6: Glutaryl-[acp] methyl ester <=> 3-Ketopimeloyl-[acp] methyl ester. Glutaryl-[acp] methyl ester + Malonyl-[acyl-carrier protein] <=> 3-Ketopimeloyl-[acp] methyl ester + CO2 + Acyl-carrier protein (R10119, EC 2.3.1.179). Catalysed by 3-oxoacyl-[acyl-carrier-protein] synthase II: KV110_12600, KV110_22495, KV110_22955, KV110_22970.
Step 7: 3-Ketopimeloyl-[acp] methyl ester <=> 3-Hydroxypimeloyl-[acp] methyl ester. 3-Ketopimeloyl-[acp] methyl ester + NADPH + H+ <=> 3-Hydroxypimeloyl-[acp] methyl ester + NADP+ (R10120, EC 1.1.1.100). Catalysed by 3-oxoacyl-[acyl-carrier protein] reductase: KV110_02270, KV110_03115, KV110_07690, KV110_14195, KV110_20965, KV110_20970, fabG, KV110_22540, KV110_28655, KV110_29795, KV110_31640, KV110_39945.
Step 8: 3-Hydroxypimeloyl-[acp] methyl ester <=> Enoylpimeloyl-[acp] methyl ester. 3-Hydroxypimeloyl-[acp] methyl ester <=> Enoylpimeloyl-[acp] methyl ester + H2O (R10121, EC 4.2.1.59). Catalysed by 3-hydroxyacyl-[acyl-carrier-protein] dehydratase: KV110_22980, KV110_22985.
Step 9: Enoylpimeloyl-[acp] methyl ester <=> Pimeloyl-[acyl-carrier protein] methyl ester. Reaction R10122. No gene is listed for this step.
Step 10: Pimeloyl-[acyl-carrier protein] methyl ester <=> Pimeloyl-[acyl-carrier protein]. Reaction R09725. No gene is listed for this step.

Thiamine biosynthesis, prokaryotes, AIR (+ DXP/glycine) => TMP/TPP (module M00895, partly present)
Step 1: Sulfur-carrier protein <=> Adenylyl-[sulfur-carrier protein]. Reaction R07459. No gene is listed for this step.
Step 2: Adenylyl-[sulfur-carrier protein] <=> Thiocarboxy-[sulfur-carrier protein]. Reaction R07461. No gene is listed for this step.
Step 3: New starting compound: Glycine <=> Iminoglycine. Glycine + Oxygen <=> Iminoglycine + Hydrogen peroxide (R07463, EC 1.4.3.19). Catalysed by glycine oxidase: thiO (KV110_39085).
Step 4: 1-Deoxy-D-xylulose 5-phosphate + Iminoglycine + Thiocarboxy-[sulfur-carrier protein] <=> 2-[(2R,5Z)-2-Carboxy-4-methylthiazol-5(2H)-ylidene]ethyl phosphate. 1-Deoxy-D-xylulose 5-phosphate + Iminoglycine + Thiocarboxy-[sulfur-carrier protein] <=> 2-[(2R,5Z)-2-Carboxy-4-methylthiazol-5(2H)-ylidene]ethyl phosphate + Sulfur-carrier protein + 2 H2O (R10247, EC 2.8.1.10). Catalysed by thiazole synthase: KV110_39075.
Step 5: 2-[(2R,5Z)-2-Carboxy-4-methylthiazol-5(2H)-ylidene]ethyl phosphate <=> 2-(2-Carboxy-4-methylthiazol-5-yl)ethyl phosphate. Reaction R09977. No gene is listed for this step.
Step 6: New starting compound: Aminoimidazole ribotide <=> 4-Amino-2-methyl-5-(phosphooxymethyl)pyrimidine. Aminoimidazole ribotide + S-Adenosyl-L-methionine <=> 4-Amino-2-methyl-5-(phosphooxymethyl)pyrimidine + 5'-Deoxyadenosine + L-Methionine + Formate + CO (R03472, EC 4.1.99.17). Catalysed by phosphomethylpyrimidine synthase: thiC (KV110_38920).
Step 7: 4-Amino-2-methyl-5-(phosphooxymethyl)pyrimidine <=> 4-Amino-5-hydroxymethyl-2-methylpyrimidine diphosphate. ATP + 4-Amino-2-methyl-5-(phosphooxymethyl)pyrimidine <=> ADP + 4-Amino-5-hydroxymethyl-2-methylpyrimidine diphosphate (R04509, EC 2.7.4.7). Catalysed by hydroxymethylpyrimidine/phosphomethylpyrimidine kinase: thiD (KV110_38970).
Step 8: 4-Amino-5-hydroxymethyl-2-methylpyrimidine diphosphate + 2-(2-Carboxy-4-methylthiazol-5-yl)ethyl phosphate <=> Thiamin monophosphate. 4-Amino-5-hydroxymethyl-2-methylpyrimidine diphosphate + 2-(2-Carboxy-4-methylthiazol-5-yl)ethyl phosphate <=> Thiamin monophosphate + Diphosphate + CO2 (R10712, EC 2.5.1.3). Catalysed by thiamine-phosphate pyrophosphorylase: thiE (KV110_39090).
Step 9: Thiamin monophosphate <=> Thiamin diphosphate. ATP + Thiamin monophosphate <=> ADP + Thiamin diphosphate (R00617, EC 2.7.4.16). Catalysed by thiamine-monophosphate kinase: thiL (KV110_30555).

Mycolic acid biosynthesis, meromycolic acid + alpha-carboxyacyl-CoA + trehalose => TMM => TDM/mAGP/GMM (module M00887, partly present)
Step 1: Very-long-chain acyl-CoA <=> Very-long-chain alpha-carboxyacyl-CoA. ATP + Very-long-chain acyl-CoA + HCO3- <=> ADP + Orthophosphate + Very-long-chain alpha-carboxyacyl-CoA (R13256, EC 6.4.1.-). Catalysed by acetyl-CoA/propionyl-CoA/long-chain acyl-CoA carboxylase, biotin carboxylase, biotin carboxyl carrier protein: KV110_06350; long-chain acyl-CoA carboxylase carboxyl transferase subunit: KV110_00745; propionyl-CoA/long-chain acyl-CoA carboxylase carboxyl transferase subunit: KV110_06375.
Step 2: New starting compound: Meromycolic acid <=> Meromycoloyl-[acp Pks13]. ATP + Meromycolic acid + Acyl-carrier protein <=> AMP + Diphosphate + Meromycoloyl-[acp Pks13] (R13274, EC 6.2.1.-). Catalysed by fatty acyl-AMP ligase FadD32: KV110_00735, KV110_01050.
Step 3: Meromycoloyl-[acp Pks13] + Very-long-chain alpha-carboxyacyl-CoA + alpha,alpha-Trehalose <=> Trehalose mycolic-beta-ketoester. Meromycoloyl-[acp] + Very-long-chain alpha-carboxyacyl-CoA + alpha,alpha-Trehalose <=> Trehalose mycolic-beta-ketoester + CoA + CO2 + Acyl-carrier protein (R13275). Catalysed by polyketide synthase 13: KV110_00740.
Step 4: Trehalose mycolic-beta-ketoester <=> Trehalose monomycolate. Trehalose monomycolate + NADP+ <=> Trehalose mycolic-beta-ketoester + NADPH + H+ (R13276). Catalysed by mycolic acid reductase: KV110_08670.
Step 5: Trehalose monomycolate <=> Trehalose dimycolate. 2 Trehalose monomycolate <=> alpha,alpha-Trehalose + Trehalose dimycolate (R13277, EC 2.3.1.122). Catalysed by diacylglycerol O-acyltransferase / trehalose O-mycolyltransferase / mycolyltransferase Ag85: KV110_00695, KV110_00700, KV110_00705, KV110_00710, KV110_03475, KV110_04330, KV110_04380, KV110_07550, KV110_15445, KV110_20470, KV110_26645, KV110_28915.
Step 6: From the product of step 4: Trehalose monomycolate <=> mAGP. Trehalose monomycolate + AGP <=> alpha,alpha-Trehalose + mAGP (R13278, EC 2.3.1.-). Catalysed by diacylglycerol O-acyltransferase / trehalose O-mycolyltransferase / mycolyltransferase Ag85: KV110_00695, KV110_00700, KV110_00705, KV110_00710, KV110_03475, KV110_04330, KV110_04380, KV110_07550, KV110_15445, KV110_20470, KV110_26645, KV110_28915.
Step 7: From the product of step 4: Trehalose monomycolate + D-Glucose <=> Glucose monomycolate. Trehalose monomycolate + D-Glucose <=> alpha,alpha-Trehalose + Glucose monomycolate (R13280, EC 2.3.1.-). Catalysed by diacylglycerol O-acyltransferase / trehalose O-mycolyltransferase / mycolyltransferase Ag85: KV110_00695, KV110_00700, KV110_00705, KV110_00710, KV110_03475, KV110_04330, KV110_04380, KV110_07550, KV110_15445, KV110_20470, KV110_26645, KV110_28915.

Trehalose biosynthesis, D-glucose-1P => trehalose (module M00565, partly present)
Step 1: D-Glucose 1-phosphate <=> ADP-glucose. Reaction R00948 (glgC), as in step 3 of module M00854.
Step 2: ADP-glucose <=> Amylose. Reaction R02421. No gene is listed for this step.
Step 3: Amylose <=> Starch. Reaction R02110 (glgB, KV110_31090), as in step 5 of module M00854.
Step 4: Starch <=> Maltodextrin. Starch + n H2O <=> (n+1) Maltodextrin (R11261, EC 3.2.1.68). Catalysed by isoamylase: glgX (KV110_12045).
Step 5: Maltodextrin <=> 1-alpha-D-[(1->4)-alpha-D-Glucosyl](n-1)-alpha-D-glucopyranoside (R01824, EC 5.4.99.15). Catalysed by (1->4)-alpha-D-glucan 1-alpha-D-glucosylmutase: treY (KV110_12040).
Step 6: 1-alpha-D-[(1->4)-alpha-D-Glucosyl](n-1)-alpha-D-glucopyranoside <=> alpha,alpha-Trehalose. 1-alpha-D-[(1->4)-alpha-D-Glucosyl](n-1)-alpha-D-glucopyranoside + H2O <=> alpha,alpha-Trehalose + Maltodextrin (R11256, EC 3.2.1.141). Catalysed by maltooligosyltrehalose trehalohydrolase: treZ (KV110_12000).

NAD biosynthesis, tryptophan => quinolinate => NAD (module M00912, partly present)
Step 1: L-Tryptophan <=> L-Formylkynurenine. L-Tryptophan + Oxygen <=> L-Formylkynurenine (R00678, EC 1.13.11.11). Catalysed by tryptophan 2,3-dioxygenase: KV110_13445.
Step 2: L-Formylkynurenine <=> L-Kynurenine. Reaction R01959. No gene is listed for this step.
Step 3: L-Kynurenine <=> 3-Hydroxy-L-kynurenine. Reaction R01960. No gene is listed for this step.
Step 4: 3-Hydroxy-L-kynurenine <=> 3-Hydroxyanthranilate. 3-Hydroxy-L-kynurenine + H2O <=> 3-Hydroxyanthranilate + L-Alanine (R02668, EC 3.7.1.3). Catalysed by kynureninase: KV110_13440.
Step 5: 3-Hydroxyanthranilate <=> 2-Amino-3-carboxymuconate semialdehyde. Reaction R02665. No gene is listed for this step.
Step 6: 2-Amino-3-carboxymuconate semialdehyde <=> Quinolinate. Quinolinate + H2O <=> 2-Amino-3-carboxymuconate semialdehyde (R04293). Non-enzymatic.
Step 7: Quinolinate <=> Nicotinate D-ribonucleotide. Reaction R03348 (nadC), as in step 3 of module M00115.
Step 8: Nicotinate D-ribonucleotide <=> Deamino-NAD+. Reaction R03005 (nadD), as in step 4 of module M00115.
Step 9: Deamino-NAD+ <=> NAD+. Reaction R00189 (nadE), as in step 5 of module M00115.

Pyrimidine degradation, uracil => beta-alanine, thymine => 3-aminoisobutanoate (module M00046, partly present)
Step 1: Uracil <=> 5,6-Dihydrouracil. Reaction R00978 or R00977. No gene is listed for this step.
Step 2: 5,6-Dihydrouracil <=> 3-Ureidopropionate. 5,6-Dihydrouracil + H2O <=> 3-Ureidopropionate (R02269, EC 3.5.2.2). Catalysed by dihydropyrimidinase: hydA (KV110_26165).
Step 3: 3-Ureidopropionate <=> beta-Alanine. 3-Ureidopropionate + H2O <=> beta-Alanine + CO2 + Ammonia (R00905, EC 3.5.1.6). Catalysed by beta-ureidopropionase: KV110_26170; beta-ureidopropionase / N-carbamoyl-L-amino-acid hydrolase: KV110_18535.
Step 4: New starting compound: Thymine <=> (R)-5,6-Dihydrothymine. Reaction R01415 or R11026. No gene is listed for this step.
Step 5: (R)-5,6-Dihydrothymine <=> (R)-3-Ureidoisobutyrate. (R)-5,6-Dihydrothymine + H2O <=> (R)-3-Ureidoisobutyrate (R03055, EC 3.5.2.2). Catalysed by dihydropyrimidinase: hydA.
Step 6: (R)-3-Ureidoisobutyrate <=> (R)-3-Amino-2-methylpropanoate. (R)-3-Ureidoisobutyrate + H2O <=> (R)-3-Amino-2-methylpropanoate + CO2 + Ammonia (R04666, EC 3.5.1.6). Catalysed by beta-ureidopropionase: KV110_26170; beta-ureidopropionase / N-carbamoyl-L-amino-acid hydrolase: KV110_18535.

Tyrosine degradation, tyrosine => homogentisate (module M00044, partly present)
Step 1: L-Tyrosine <=> 3-(4-Hydroxyphenyl)pyruvate. L-Tyrosine + 2-Oxoglutarate <=> 3-(4-Hydroxyphenyl)pyruvate + L-Glutamate (R00734, EC 2.6.1.1, 2.6.1.9). Catalysed by aspartate aminotransferase: KV110_23750; histidinol-phosphate aminotransferase: hisC, cobC, KV110_12225.
Step 2: 3-(4-Hydroxyphenyl)pyruvate <=> Homogentisate. 3-(4-Hydroxyphenyl)pyruvate + Oxygen <=> Homogentisate + CO2 (R02521, EC 1.13.11.27). Catalysed by 4-hydroxyphenylpyruvate dioxygenase: hppD (KV110_37405).
Step 3: Homogentisate <=> 4-Maleylacetoacetate. Homogentisate + Oxygen <=> 4-Maleylacetoacetate (R02519, EC 1.13.11.5). Catalysed by homogentisate 1,2-dioxygenase: KV110_38895.
Step 4: 4-Maleylacetoacetate <=> 4-Fumarylacetoacetate. Reaction R03181. No gene is listed for this step.
Step 5: 4-Fumarylacetoacetate <=> Acetoacetate + Fumarate. Acetoacetate + Fumarate <=> 4-Fumarylacetoacetate + H2O (R01364, EC 3.7.1.2). Catalysed by fumarylacetoacetase: fahA (KV110_38900).

Semi-phosphorylative Entner-Doudoroff pathway, gluconate => glycerate-3P (module M00308, partly present)
Step 1: D-Gluconic acid <=> 2-Dehydro-3-deoxy-D-gluconate. Reaction R01538. No gene is listed for this step.
Step 2: 2-Dehydro-3-deoxy-D-gluconate <=> 2-Dehydro-3-deoxy-6-phospho-D-gluconate. ATP + 2-Dehydro-3-deoxy-D-gluconate <=> ADP + 2-Dehydro-3-deoxy-6-phospho-D-gluconate (R01541, EC 2.7.1.45). Catalysed by 2-dehydro-3-deoxygluconokinase: KV110_12820.
Step 3: 2-Dehydro-3-deoxy-6-phospho-D-gluconate <=> D-Glyceraldehyde 3-phosphate + Pyruvate (R05605, EC 4.1.2.14). Catalysed by 2-dehydro-3-deoxyphosphogluconate aldolase / (4S)-4-hydroxy-2-oxoglutarate aldolase: KV110_12835.
Step 4: D-Glyceraldehyde 3-phosphate <=> 3-Phospho-D-glyceroyl phosphate. Reaction R01061 (gap), as in step 3 of module M00165.
Step 5: 3-Phospho-D-glyceroyl phosphate <=> 3-Phospho-D-glycerate. Reaction R01512 (KV110_27325), as in step 2 of module M00165.

Molybdenum cofactor biosynthesis, GTP => molybdenum cofactor (module M00880, partly present)
Step 1: GTP <=> (8S)-3',8-Cyclo-7,8-dihydroguanosine 5'-triphosphate. GTP + S-Adenosyl-L-methionine + Reduced acceptor <=> (8S)-3',8-Cyclo-7,8-dihydroguanosine 5'-triphosphate + 5'-Deoxyadenosine + L-Methionine + Acceptor (R09394, EC 4.1.99.22). Catalysed by GTP 3',8-cyclase: moaA (KV110_17250), moaA (KV110_31375).
Step 2: (8S)-3',8-Cyclo-7,8-dihydroguanosine 5'-triphosphate <=> Precursor Z. (8S)-3',8-Cyclo-7,8-dihydroguanosine 5'-triphosphate + H2O <=> Precursor Z + Diphosphate (R11372, EC 4.6.1.17). Catalysed by cyclic pyranopterin monophosphate synthase: KV110_17205, moaCB (KV110_31385).
Step 3: Precursor Z <=> Molybdopterin. Precursor Z + 2 Thiocarboxy-[sulfur-carrier protein] <=> Molybdopterin + 2 Sulfur-carrier protein (R09395, EC 2.8.1.12). Catalysed by molybdopterin synthase catalytic subunit: KV110_17180, KV110_31390.
Step 4: Molybdopterin <=> Adenylated molybdopterin. Reaction R09726. No gene is listed for this step.
Step 5: Adenylated molybdopterin <=> Molybdoenzyme molybdenum cofactor. Adenylated molybdopterin + Molybdate <=> Molybdoenzyme molybdenum cofactor + AMP + H2O (R09735, EC 2.10.1.1). Catalysed by molybdopterin molybdotransferase: KV110_31380, KV110_36655.

Ergothioneine biosynthesis, bacteria, histidine => ergothioneine (module M01062, partly present)
Step 1: L-Glutamate + L-Cysteine <=> gamma-L-Glutamyl-L-cysteine. ATP + L-Glutamate + L-Cysteine <=> ADP + Orthophosphate + gamma-L-Glutamyl-L-cysteine (R00894, EC 6.3.2.2). Catalysed by glutamate---cysteine ligase: egtA (KV110_36255); glutamate---cysteine ligase / carboxylate-amine ligase: KV110_08495, KV110_18335, KV110_38850.
Step 2: New starting compound: L-Histidine <=> Hercynine. L-Histidine + 3 S-Adenosyl-L-methionine + H+ <=> Hercynine + 3 S-Adenosyl-L-homocysteine (R01169, EC 2.1.1.44). Catalysed by L-histidine Nalpha-methyltransferase: egtD (KV110_36240).
